One subsystem of 5C01 (sirno/niche_expansion_data), a genome-scale metabolic model of an organism or community that the file does not name: 7 reactions and 6 genes.
The model file names no subsystems; reactions are grouped by the subsystem or pathway that their identifiers have in BiGG, VMH, KEGG or MetaCyc, so a group may be only a fragment of its pathway.

- H2O + 2-Methylprop-2-enoyl-CoA → (S)-3-Hydroxyisobutyryl-CoA in the cytosol. 3-hydroxyacyl-CoA dehydratase (3-hydroxyisobutyryl-CoA) (mitochondria) (EC 4.2.1.17), no gene assigned.
- H2O + Trans-2-Methylbut-2-enoyl-CoA ⇌ (S)-3-Hydroxy-2-methylbutyryl-CoA in the cytosol. 2 Methylprop 2 enoyl CoA  2 Methylbut 2 enoyl CoA (EC 4.2.1.17), encoded by SEED_fig_1060_9_peg_3858 or SEED_fig_1060_9_peg_4615.
- NAD+ + (S)-3-Hydroxy-2-methylbutyryl-CoA ⇌ H+ + NADH + 2-Methyl-3-acetoacetyl-CoA in the cytosol. 3 hydroxyacyl CoA dehydrogenase  2 Methylacetoacetyl CoA (EC 1.1.1.35), encoded by SEED_fig_1060_9_peg_2586.
- CoA + 2-Methyl-3-acetoacetyl-CoA → Acetyl-CoA + Propanoyl-CoA in the cytosol. 2-Methylacetyl-CoA thiolase (EC 2.3.1.9), encoded by SEED_fig_1060_9_peg_1156.
- 4-Methyl-2-oxopentanoate + CoA + NAD+ → CO2 + NADH + Isovaleryl-CoA in the cytosol. 2-oxoisovalerate dehydrogenase (acylating; 4-methyl-2-oxopentaoate) (EC 1.2.1.25), encoded by SEED_fig_1060_9_peg_47 or (SEED_fig_1060_9_peg_3505 and SEED_fig_1060_9_peg_47).
- 3-Methyl-2-oxobutanoate + CoA + NAD+ → CO2 + NADH + Isobutyryl-CoA in the cytosol. 2-oxoisovalerate dehydrogenase (acylating; 3-methyl-2-oxobutanoate) (EC 1.2.1.25), encoded by SEED_fig_1060_9_peg_47 or (SEED_fig_1060_9_peg_3505 and SEED_fig_1060_9_peg_47).
- (S)-3-Methyl-2-oxopentanoate + CoA + NAD+ → CO2 + NADH + 2-Methylbutanoyl-CoA in the cytosol. 2-oxoisovalerate dehydrogenase (acylating; 3-methyl-2-oxopentanoate) (EC 1.2.1.25), encoded by SEED_fig_1060_9_peg_47 or (SEED_fig_1060_9_peg_3505 and SEED_fig_1060_9_peg_47).

Subsystem: Valine, leucine and isoleucine degradation